Athaliana_plastid_Thylakoid_Reconstruction_ComplexFix_070224 (samseaver/RNASeq_Enzyme_Abundance): Lysine biosynthesis
Organism: Arabidopsis thaliana
5 reactions and 8 genes.
The model file names no subsystems; reactions are grouped by the subsystem or pathway that their identifiers have in BiGG, VMH, KEGG or MetaCyc, so a group may be only a fragment of its pathway.

1. LL-2,6-Diaminoheptanedioate 2-epimerase, EC 5.1.1.7
   LL-2,6-Diaminopimelate ⇌ meso-2,6-Diaminopimelate  (d0)
   Genes: AT3G53580

2. meso-2,6-Diaminoheptanedioate carboxy-lyase, EC 4.1.1.20
   meso-2,6-Diaminopimelate + H+ → L-Lysine + CO2  (d0)
   Genes: AT3G14390 or AT5G11880

3. LL-2,6-diaminoheptanedioate:2-oxoglutarate aminotransferase, EC 2.6.1.83
   2-Oxoglutarate + LL-2,6-Diaminopimelate ⇌ H2O + L-Glutamate + H+ + tetrahydrodipicolinate  (d0)
   Genes: ALD1 or AGD2

4. 2,3,4,5-Tetrahydrodipicolinate:NAD+ oxidoreductase, EC 1.3.1.26
   tetrahydrodipicolinate + NAD ⇌ NADH + H+ + Dihydrodipicolinate  (d0)
   Genes: AT2G44040 or AT3G59890 or CRR1

5. 2,3,4,5-Tetrahydrodipicolinate:NADP+ oxidoreductase, EC 1.3.1.26
   NADP + tetrahydrodipicolinate ⇌ NADPH + H+ + Dihydrodipicolinate  (d0)
   Genes: AT2G44040 or AT3G59890 or CRR1

Genes: AT3G14390, AT5G11880, AT3G53580, AT2G44040, AT3G59890, CRR1, ALD1, AGD2